One subsystem of Lactobacillus gasseri strain 497_LGAS (Tjmoutinho/Lactobacillus), a genome-scale metabolic model of Lactobacillus gasseri: 4 reactions and 3 genes.
The model file names no subsystems; reactions are grouped by the subsystem or pathway that their identifiers have in BiGG, VMH, KEGG or MetaCyc, so a group may be only a fragment of its pathway.

reaction | equation | compartment | EC | gene rule | PMID
rxn04779 | H2O + H+ + Cyromazine <-> NH3 + N-Cyclopropylammeline | cytosol | 3.5.4.- | 1596__SBML_DOTSBML_DOT__peg.387 | -
rxn04780 | H2O + H+ + N-Cyclopropylammeline <-> NH3 + N-Cyclopropylammelide | cytosol | 3.5.4.- | 1596__SBML_DOTSBML_DOT__peg.387 | -
rxn04781 | H2O + H+ + N-Cyclopropylammelide <-> Cyanuric acid + Cyclopropylamine | cytosol | 3.5.4.- | 1596__SBML_DOTSBML_DOT__peg.387 | -
biuret amidohydrolase | H2O + Biuret <-> NH3 + Allophanate | cytosol | 3.5.1.84 | 1596__SBML_DOTSBML_DOT__peg.1062 or 1596__SBML_DOTSBML_DOT__peg.1548 | -

Genes: 1596__SBML_DOTSBML_DOT__peg.387, 1596__SBML_DOTSBML_DOT__peg.1062, 1596__SBML_DOTSBML_DOT__peg.1548

Subsystem: Atrazine degradation